# Toluene degradation - Acinetobacter sp. DUT-2
KEGG pathway acw00623
Organism: Acinetobacter sp. DUT-2 (Prokaryotes > Bacteria > other Gammaproteobacteria > Acinetobacter)
Projected from a reference pathway through KEGG orthologs, so not all of it need apply to this organism.
Only part of this genome's gene assignments is listed here.
Class: Metabolism > Xenobiotics biodegradation and metabolism

Reactions
- Toluene => o-Cresol. Toluene + Oxygen + NADH + H+ <=> o-Cresol + NAD+ + H2O (R03560, EC 1.14.13.243). Catalysed by phenol/toluene 2-monooxygenase (NADH) P3/A3: A0J50_11610; phenol/toluene 2-monooxygenase (NADH) P1/A1: A0J50_11600; phenol/toluene 2-monooxygenase (NADH) P2/A2: A0J50_11605; phenol/toluene 2-monooxygenase (NADH) P4/A4: A0J50_11615; phenol/toluene 2-monooxygenase (NADH) P5/A5: A0J50_11620.
- o-Cresol => 2,3-Dihydroxytoluene. o-Cresol + Oxygen + NADH + H+ <=> 2,3-Dihydroxytoluene + NAD+ + H2O (R03608, EC 1.14.13.243). Catalysed by phenol/toluene 2-monooxygenase (NADH) P3/A3: A0J50_11610; phenol/toluene 2-monooxygenase (NADH) P1/A1: A0J50_11600; phenol/toluene 2-monooxygenase (NADH) P2/A2: A0J50_11605; phenol/toluene 2-monooxygenase (NADH) P4/A4: A0J50_11615; phenol/toluene 2-monooxygenase (NADH) P5/A5: A0J50_11620.
- 4-Methylcatechol => 3-Methyl-cis,cis-hexadienedioate. 4-Methylcatechol + Oxygen <=> 3-Methyl-cis,cis-hexadienedioate (R05299, EC 1.13.11.1). Catalysed by catechol 1,2-dioxygenase: A0J50_07965.
- 3-Methyl-cis,cis-hexadienedioate => 4-Methylmuconolactone. 4-Methylmuconolactone <=> 3-Methyl-cis,cis-hexadienedioate (R05300, EC 5.5.1.1). Catalysed by muconate cycloisomerase: A0J50_07975.
- 3-Methyl-cis,cis-hexadienedioate <=> 3-Methylmuconolactone (R09229, EC 5.5.1.1). Catalysed by muconate cycloisomerase: A0J50_07975.
- 3-Chloro-2-methyldienelactone => 3-Chloro-2-methylmaleylacetate. 3-Chloro-2-methyldienelactone + H2O <=> 3-Chloro-2-methylmaleylacetate (R09220, EC 3.1.1.45). Catalysed by carboxymethylenebutenolidase: A0J50_08855.
- 2-Chloro-5-methyl-cis-dienelactone => 2-Chloro-5-methylmaleylacetate. 2-Chloro-5-methyl-cis-dienelactone + H2O <=> 2-Chloro-5-methylmaleylacetate (R09222, EC 3.1.1.45). Catalysed by carboxymethylenebutenolidase: A0J50_08855.
